A KEGG organism pathway
Organism: Streptococcus agalactiae NGBS572 (Prokaryotes > Bacteria > Bacilli > Streptococcus)
Derived from the reference map by orthology, which does not show that the pathway is active here.

Reaction sequence 1:
1) Acetyl-[acyl-carrier protein] + Malonyl-[acyl-carrier protein] => Acetoacetyl-[acp]. Acetyl-[acyl-carrier protein] + Malonyl-[acyl-carrier protein] <=> Acetoacetyl-[acp] + CO2 + Acyl-carrier protein (R04355, EC 2.3.1.179). Catalysed by 3-oxoacyl-[acyl-carrier-protein] synthase II: EN73_02035.
2) Acetoacetyl-[acp] <=> (3R)-3-Hydroxybutanoyl-[acyl-carrier protein]. (3R)-3-Hydroxybutanoyl-[acyl-carrier protein] + NADP+ <=> Acetoacetyl-[acp] + NADPH + H+ (R04533, EC 1.1.1.100). Catalysed by 3-oxoacyl-[acyl-carrier protein] reductase: EN73_02030, fabG (EN73_07600).
3) (3R)-3-Hydroxybutanoyl-[acyl-carrier protein] <=> But-2-enoyl-[acyl-carrier protein]. (3R)-3-Hydroxybutanoyl-[acyl-carrier protein] <=> But-2-enoyl-[acyl-carrier protein] + H2O (R04428, EC 4.2.1.59). Catalysed by 3-hydroxyacyl-[acyl-carrier-protein] dehydratase: EN73_02045, EN73_03765.
4) But-2-enoyl-[acyl-carrier protein] <=> Butyryl-[acp]. Butyryl-[acp] + NAD+ <=> But-2-enoyl-[acyl-carrier protein] + NADH + H+ (R04429, EC 1.3.1.9). Catalysed by enoyl-[acyl-carrier protein] reductase II: EN73_02020.
5) Butyryl-[acp] + Malonyl-[acyl-carrier protein] => 3-Oxohexanoyl-[acp]. Butyryl-[acp] + Malonyl-[acyl-carrier protein] <=> 3-Oxohexanoyl-[acp] + CO2 + Acyl-carrier protein (R04952, EC 2.3.1.179). Catalysed by 3-oxoacyl-[acyl-carrier-protein] synthase II: EN73_02035.
6) 3-Oxohexanoyl-[acp] <=> (3R)-3-Hydroxyhexanoyl-[acyl-carrier protein]. (3R)-3-Hydroxyhexanoyl-[acyl-carrier protein] + NADP+ <=> 3-Oxohexanoyl-[acp] + NADPH + H+ (R04953, EC 1.1.1.100). Catalysed by 3-oxoacyl-[acyl-carrier protein] reductase: EN73_02030, fabG.
7) (3R)-3-Hydroxyhexanoyl-[acyl-carrier protein] <=> trans-Hex-2-enoyl-[acp]. (3R)-3-Hydroxyhexanoyl-[acyl-carrier protein] <=> trans-Hex-2-enoyl-[acp] + H2O (R04954, EC 4.2.1.59). Catalysed by 3-hydroxyacyl-[acyl-carrier-protein] dehydratase: EN73_02045, EN73_03765.
8) trans-Hex-2-enoyl-[acp] <=> Hexanoyl-[acp]. Hexanoyl-[acp] + NAD+ <=> trans-Hex-2-enoyl-[acp] + NADH + H+ (R04955, EC 1.3.1.9). Catalysed by enoyl-[acyl-carrier protein] reductase II: EN73_02020.
9) Hexanoyl-[acp] + Malonyl-[acyl-carrier protein] => 3-Oxooctanoyl-[acp]. Hexanoyl-[acp] + Malonyl-[acyl-carrier protein] <=> 3-Oxooctanoyl-[acp] + CO2 + Acyl-carrier protein (R04957, EC 2.3.1.179). Catalysed by 3-oxoacyl-[acyl-carrier-protein] synthase II: EN73_02035.
10) 3-Oxooctanoyl-[acp] <=> (3R)-3-Hydroxyoctanoyl-[acyl-carrier protein]. (3R)-3-Hydroxyoctanoyl-[acyl-carrier protein] + NADP+ <=> 3-Oxooctanoyl-[acp] + NADPH + H+ (R04536, EC 1.1.1.100). Catalysed by 3-oxoacyl-[acyl-carrier protein] reductase: EN73_02030, fabG.
11) (3R)-3-Hydroxyoctanoyl-[acyl-carrier protein] <=> trans-Oct-2-enoyl-[acp]. (3R)-3-Hydroxyoctanoyl-[acyl-carrier protein] <=> trans-Oct-2-enoyl-[acp] + H2O (R04537, EC 4.2.1.59). Catalysed by 3-hydroxyacyl-[acyl-carrier-protein] dehydratase: EN73_02045, EN73_03765.
12) trans-Oct-2-enoyl-[acp] <=> Octanoyl-[acp]. Octanoyl-[acp] + NAD+ <=> trans-Oct-2-enoyl-[acp] + NADH + H+ (R04958, EC 1.3.1.9). Catalysed by enoyl-[acyl-carrier protein] reductase II: EN73_02020.
13) Octanoyl-[acp] + Malonyl-[acyl-carrier protein] => 3-Oxodecanoyl-[acp]. Octanoyl-[acp] + Malonyl-[acyl-carrier protein] <=> 3-Oxodecanoyl-[acp] + CO2 + Acyl-carrier protein (R04960, EC 2.3.1.179). Catalysed by 3-oxoacyl-[acyl-carrier-protein] synthase II: EN73_02035.
14) 3-Oxodecanoyl-[acp] <=> (3R)-3-Hydroxydecanoyl-[acyl-carrier protein]. (3R)-3-Hydroxydecanoyl-[acyl-carrier protein] + NADP+ <=> 3-Oxodecanoyl-[acp] + NADPH (R04534, EC 1.1.1.100). Catalysed by 3-oxoacyl-[acyl-carrier protein] reductase: EN73_02030, fabG.
15) (3R)-3-Hydroxydecanoyl-[acyl-carrier protein] <=> trans-Dec-2-enoyl-[acp]. (3R)-3-Hydroxydecanoyl-[acyl-carrier protein] <=> trans-Dec-2-enoyl-[acp] + H2O (R04535, EC 4.2.1.59). Catalysed by 3-hydroxyacyl-[acyl-carrier-protein] dehydratase: EN73_02045, EN73_03765.
16) trans-Dec-2-enoyl-[acp] <=> Decanoyl-[acp]. Decanoyl-[acp] + NAD+ <=> trans-Dec-2-enoyl-[acp] + NADH + H+ (R04961, EC 1.3.1.9). Catalysed by enoyl-[acyl-carrier protein] reductase II: EN73_02020.
17) Decanoyl-[acp] + Malonyl-[acyl-carrier protein] => 3-Oxododecanoyl-[acp]. Decanoyl-[acp] + Malonyl-[acyl-carrier protein] <=> 3-Oxododecanoyl-[acp] + CO2 + Acyl-carrier protein (R04963, EC 2.3.1.179). Catalysed by 3-oxoacyl-[acyl-carrier-protein] synthase II: EN73_02035.
18) 3-Oxododecanoyl-[acp] <=> (3R)-3-Hydroxydodecanoyl-[acyl-carrier protein]. (3R)-3-Hydroxydodecanoyl-[acyl-carrier protein] + NADP+ <=> 3-Oxododecanoyl-[acp] + NADPH + H+ (R04964, EC 1.1.1.100). Catalysed by 3-oxoacyl-[acyl-carrier protein] reductase: EN73_02030, fabG.
19) (3R)-3-Hydroxydodecanoyl-[acyl-carrier protein] <=> trans-Dodec-2-enoyl-[acp]. (3R)-3-Hydroxydodecanoyl-[acyl-carrier protein] <=> trans-Dodec-2-enoyl-[acp] + H2O (R04965, EC 4.2.1.59). Catalysed by 3-hydroxyacyl-[acyl-carrier-protein] dehydratase: EN73_02045, EN73_03765.
20) trans-Dodec-2-enoyl-[acp] <=> Dodecanoyl-[acyl-carrier protein]. Dodecanoyl-[acyl-carrier protein] + NAD+ <=> trans-Dodec-2-enoyl-[acp] + NADH + H+ (R04724, EC 1.3.1.9). Catalysed by enoyl-[acyl-carrier protein] reductase II: EN73_02020.
21) Dodecanoyl-[acyl-carrier protein] + Malonyl-[acyl-carrier protein] => 3-Oxotetradecanoyl-[acp]. Dodecanoyl-[acyl-carrier protein] + Malonyl-[acyl-carrier protein] <=> 3-Oxotetradecanoyl-[acp] + CO2 + Acyl-carrier protein (R04726, EC 2.3.1.179). Catalysed by 3-oxoacyl-[acyl-carrier-protein] synthase II: EN73_02035.
22) 3-Oxotetradecanoyl-[acp] <=> (3R)-3-Hydroxytetradecanoyl-[acyl-carrier protein]. (3R)-3-Hydroxytetradecanoyl-[acyl-carrier protein] + NADP+ <=> 3-Oxotetradecanoyl-[acp] + NADPH + H+ (R04566, EC 1.1.1.100). Catalysed by 3-oxoacyl-[acyl-carrier protein] reductase: EN73_02030, fabG.
23) (3R)-3-Hydroxytetradecanoyl-[acyl-carrier protein] <=> trans-Tetradec-2-enoyl-[acp]. (3R)-3-Hydroxytetradecanoyl-[acyl-carrier protein] <=> trans-Tetradec-2-enoyl-[acp] + H2O (R04568, EC 4.2.1.59). Catalysed by 3-hydroxyacyl-[acyl-carrier-protein] dehydratase: EN73_02045, EN73_03765.
24) trans-Tetradec-2-enoyl-[acp] <=> Tetradecanoyl-[acp]. Tetradecanoyl-[acp] + NAD+ <=> trans-Tetradec-2-enoyl-[acp] + NADH + H+ (R04966, EC 1.3.1.9). Catalysed by enoyl-[acyl-carrier protein] reductase II: EN73_02020.
25) Tetradecanoyl-[acp] + Malonyl-[acyl-carrier protein] => 3-Oxohexadecanoyl-[acp]. Tetradecanoyl-[acp] + Malonyl-[acyl-carrier protein] <=> 3-Oxohexadecanoyl-[acp] + CO2 + Acyl-carrier protein (R04968, EC 2.3.1.179). Catalysed by 3-oxoacyl-[acyl-carrier-protein] synthase II: EN73_02035.
26) 3-Oxohexadecanoyl-[acp] <=> (3R)-3-Hydroxypalmitoyl-[acyl-carrier protein]. (3R)-3-Hydroxypalmitoyl-[acyl-carrier protein] + NADP+ <=> 3-Oxohexadecanoyl-[acp] + NADPH + H+ (R04543, EC 1.1.1.100). Catalysed by 3-oxoacyl-[acyl-carrier protein] reductase: EN73_02030, fabG.
27) (3R)-3-Hydroxypalmitoyl-[acyl-carrier protein] <=> trans-Hexadec-2-enoyl-[acp]. (3R)-3-Hydroxypalmitoyl-[acyl-carrier protein] <=> trans-Hexadec-2-enoyl-[acp] + H2O (R04544, EC 4.2.1.59). Catalysed by 3-hydroxyacyl-[acyl-carrier-protein] dehydratase: EN73_02045, EN73_03765.
28) trans-Hexadec-2-enoyl-[acp] <=> Hexadecanoyl-[acp]. Hexadecanoyl-[acp] + NAD+ <=> trans-Hexadec-2-enoyl-[acp] + NADH + H+ (R04969, EC 1.3.1.9). Catalysed by enoyl-[acyl-carrier protein] reductase II: EN73_02020.

Reaction sequence 2 (genes listed for only part of it):
1) Acetyl-CoA <=> Malonyl-CoA. ATP + Acetyl-CoA + HCO3- <=> ADP + Orthophosphate + Malonyl-CoA (R00742, EC 6.4.1.2). Catalysed by acetyl-CoA carboxylase, biotin carboxylase subunit: EN73_02050; acetyl-CoA carboxylase carboxyl transferase subunit alpha: EN73_02060; acetyl-CoA carboxylase carboxyl transferase subunit beta: EN73_02055; acetyl-CoA carboxylase biotin carboxyl carrier protein: EN73_02040.
2) Malonyl-CoA => Malonyl-[acyl-carrier protein]. Malonyl-CoA + Acyl-carrier protein <=> CoA + Malonyl-[acyl-carrier protein] (R01626, EC 2.3.1.39). Catalysed by [acyl-carrier-protein] S-malonyltransferase: EN73_02025.
3) From the substrate of step 1: Acetyl-CoA => Acetyl-[acyl-carrier protein]. Reaction R01624. No gene is listed for this step.
4) Acetyl-[acyl-carrier protein] + Malonyl-[acyl-carrier protein] => Acetoacetyl-[acp]. Reaction R04355 (EN73_02035), as in step 1 of reaction sequence 1.
Alternative to steps 3-4: Acetyl-CoA + Malonyl-[acyl-carrier protein] => Acetoacetyl-[acp]. Acetyl-CoA + Malonyl-[acyl-carrier protein] <=> Acetoacetyl-[acp] + CoA + CO2 (R10707, EC 2.3.1.180). Catalysed by 3-oxoacyl-[acyl-carrier-protein] synthase III: EN73_02010.

Further reactions:
Hexadecanoic acid => Palmitoyl-CoA. ATP + Hexadecanoic acid + CoA <=> AMP + Palmitoyl-CoA + Diphosphate (R01280, EC 6.2.1.3). Catalysed by long-chain-fatty-acid---CoA ligase: EN73_02800.
Acyl-[acyl-carrier protein] + Malonyl-[acyl-carrier protein] => 3-Oxoacyl-[acyl-carrier protein]. Acyl-[acyl-carrier protein] + Malonyl-[acyl-carrier protein] <=> 3-Oxoacyl-[acyl-carrier protein] + CO2 + Acyl-carrier protein (R02768, EC 2.3.1.179). Catalysed by 3-oxoacyl-[acyl-carrier-protein] synthase II: EN73_02035.
3-Oxoacyl-[acyl-carrier protein] <=> (3R)-3-Hydroxyacyl-[acyl-carrier protein]. (3R)-3-Hydroxyacyl-[acyl-carrier protein] + NADP+ <=> 3-Oxoacyl-[acyl-carrier protein] + NADPH + H+ (R02767, EC 1.1.1.100). Catalysed by 3-oxoacyl-[acyl-carrier protein] reductase: EN73_02030, fabG.
(3R)-3-Hydroxyacyl-[acyl-carrier protein] <=> trans-2,3-Dehydroacyl-[acyl-carrier protein]. (3R)-3-Hydroxyacyl-[acyl-carrier protein] <=> trans-2,3-Dehydroacyl-[acyl-carrier protein] + H2O (R10208, EC 4.2.1.59). Catalysed by 3-hydroxyacyl-[acyl-carrier-protein] dehydratase: EN73_02045, EN73_03765.
trans-2,3-Dehydroacyl-[acyl-carrier protein] <=> Acyl-[acyl-carrier protein]. Acyl-[acyl-carrier protein] + NAD+ <=> trans-2,3-Dehydroacyl-[acyl-carrier protein] + NADH + H+ (R01403, EC 1.3.1.9). Catalysed by enoyl-[acyl-carrier protein] reductase II: EN73_02020.
Hexadecanoyl-[acp] + Malonyl-[acyl-carrier protein] => 3-Oxostearoyl-[acp]. Hexadecanoyl-[acp] + Malonyl-[acyl-carrier protein] <=> 3-Oxostearoyl-[acp] + Acyl-carrier protein + CO2 (R07762, EC 2.3.1.179). Catalysed by 3-oxoacyl-[acyl-carrier-protein] synthase II: EN73_02035.
3-Oxostearoyl-[acp] <=> (3R)-3-Hydroxyoctadecanoyl-[acyl-carrier protein]. 3-Oxostearoyl-[acp] + NADPH + H+ <=> (3R)-3-Hydroxyoctadecanoyl-[acyl-carrier protein] + NADP+ (R07763, EC 1.1.1.100). Catalysed by 3-oxoacyl-[acyl-carrier protein] reductase: EN73_02030, fabG.
(3R)-3-Hydroxyoctadecanoyl-[acyl-carrier protein] <=> (2E)-Octadecenoyl-[acp]. (3R)-3-Hydroxyoctadecanoyl-[acyl-carrier protein] <=> (2E)-Octadecenoyl-[acp] + H2O (R07764, EC 2.3.1.-, 4.2.1.-). Catalysed by 3-hydroxyacyl-[acyl-carrier-protein] dehydratase: EN73_02045, EN73_03765.
(2E)-Octadecenoyl-[acp] <=> Octadecanoyl-[acyl-carrier protein]. (2E)-Octadecenoyl-[acp] + NADH + H+ <=> Octadecanoyl-[acyl-carrier protein] + NAD+ (R07765, EC 1.3.1.9). Catalysed by enoyl-[acyl-carrier protein] reductase II: EN73_02020.
trans-Dec-2-enoyl-[acp] <=> cis-Dec-3-enoyl-[acp] (R07639, EC 5.3.3.14). Catalysed by trans-2-decenoyl-[acyl-carrier protein] isomerase: EN73_02000.
Long-chain fatty acid => Long-chain acyl-CoA. ATP + Long-chain fatty acid + CoA <=> AMP + Diphosphate + Long-chain acyl-CoA (R00390, EC 6.2.1.3). Catalysed by long-chain-fatty-acid---CoA ligase: EN73_02800.

Other genes on the map:
EN73_02015: acyl carrier protein [K02078]
EN73_03760: acyl carrier protein [K02078]
EN73_00285: acyl carrier protein [K02078]

Name of this pathway: Fatty acid biosynthesis - Streptococcus agalactiae NGBS572
KEGG pathway sagg00061
Class: Metabolism > Lipid metabolism

Modules complete in this genome:
beta-Oxidation, acyl-CoA synthesis (M00086)
Fatty acid biosynthesis, initiation (M00082)
Fatty acid biosynthesis, elongation (M00083)
